One subsystem of filtered-Reactions.tbl (DriesClose/Validation-PaRMMoSaHN), a genome-scale metabolic model of an organism or community that the file does not name: 9 reactions and 10 genes.

1. ATP:acetate phosphotransferase, EC 2.7.2.1
   ATP + Acetate <-> ADP + Acetylphosphate  (cytosol)
   Genes: KDHFCO_11885 or KDHFCO_11890

2. acetyl-CoA:phosphate acetyltransferase, EC 2.3.1.8
   Phosphate + Acetyl-CoA <-> CoA + Acetylphosphate  (cytosol)
   Genes: KDHFCO_04030

3. (S)-Lactate:NAD+ oxidoreductase, EC 1.1.1.27
   NAD + L-Lactate <-> H+ + Pyruvate + NADH  (cytosol)
   Genes: KDHFCO_02065 or KDHFCO_02475 or KDHFCO_05870 or KDHFCO_07460

4. Acetyl-CoA:formate C-acetyltransferase, EC 2.3.1.54
   Pyruvate + CoA -> Acetyl-CoA + Formate  (cytosol)
   Genes: KDHFCO_03345

5. Pyruvate:carbon-dioxide ligase (ADP-forming), EC 6.4.1.1
   Pyruvate + ATP + H2CO3 -> Phosphate + H+ + ADP + Oxaloacetate  (cytosol)
   Genes: KDHFCO_03370

6. (S)-malate hydro-lyase (fumarate-forming), EC 4.2.1.2
   L-Malate <-> H2O + Fumarate  (cytosol)

7. 3-Mercaptolactate:NAD+ oxidoreductase, EC 1.1.1.27
   NAD + 3-Mercaptolactate <-> H+ + NADH + Mercaptopyruvate  (cytosol)
   Genes: KDHFCO_02065 or KDHFCO_02475 or KDHFCO_05870 or KDHFCO_07460

8. propanoyl-CoA:formate C-propanoyltransferase, EC 2.3.1.54
   CoA + 2-Oxobutyrate -> Formate + Propionyl-CoA  (cytosol)
   Genes: KDHFCO_03345

9. methylmalonyl-CoA carboxy-lyase, EC 4.1.1.9
   H+ + L-methylmalonyl-CoA -> CO2 + Propionyl-CoA  (cytosol)
   Genes: KDHFCO_09245

Subsystem: (S)-lactate fermentation to propanoate, acetate and hydrogen